One subsystem of Loira2012 - Metabolic Network of Y.lipolytica (27410/group-assingment-team-10), a genome-scale metabolic model of Yarrowia lipolytica: 520 reactions and 286 genes (part 2 of 3).
The model file names no subsystems; reactions are grouped by the subsystem or pathway that their identifiers have in BiGG, VMH, KEGG or MetaCyc, so a group may be only a fragment of its pathway.

179. DNF1 flippase
   phosphatidylethanolamine [cytoplasm] <-> phosphatidylethanolamine [cell envelope]
   Genes: YALI0C00495g

180. phospholipase B
   2 fatty acid [cell envelope] + glycerophosphatidylethanolamine [cell envelope] <-> phosphatidylethanolamine [cell envelope] + 2 H2O [cytoplasm]
   Genes: YALI0E16060g

181. DNF3 flippase
   phosphatidylcholine [Golgi] <-> phosphatidylcholine [cytoplasm]
   Genes: YALI0E04169g

182. DNF1 flippase
   phosphatidylcholine [cytoplasm] <-> phosphatidylcholine [cell envelope]
   Genes: YALI0C00495g

183. phospholipase B
   2 fatty acid [cell envelope] + H+ [cell envelope] + sn-glycero-3-phosphocholine [cell envelope] <-> phosphatidylcholine [cell envelope] + 2 H2O [cytoplasm]
   Genes: YALI0E16060g

184. phospholipase D
   phosphatidylcholine [cell envelope] + H2O [cytoplasm] -> choline [cell envelope] + phosphatidate [cell envelope]
   Genes: YALI0E18898g

185. phosphatidylcholine transport
   phosphatidylcholine [mitochondrion] <-> phosphatidylcholine [cytoplasm]

186. DNF3 flippase
   phosphatidylethanolamine [cytoplasm] <-> phosphatidylethanolamine [Golgi]
   Genes: YALI0E04169g

187. dolichol phosphate transport
   dolichyl phosphate [cytoplasm] + H+ [cytoplasm] <-> dolichyl phosphate [endoplasmic reticulum] + H+ [endoplasmic reticulum]
   Evidence: PMID 18846089

188. dTTP uniport
   dTTP [extracellular] <-> dTTP [cytoplasm]
   Evidence: PMID 18846089

189. dUDP diffusion
   dUDP [cytoplasm] <-> dUDP [nucleus]

190. dUMP transport
   dUMP [cytoplasm] <-> dUMP [nucleus]
   Evidence: PMID 18846089

191. episterol transport
   episterol [extracellular] <-> episterol [cytoplasm]
   Genes: YALI0E14729g or YALI0F17996g or YALI0D25828g or YALI0B02544g or YALI0C20265g or YALI0B12980g

192. ergosta-5,6,22,24,(28)-tetraen-3beta-ol transport
   ergosta-5,7,22,24(28)-tetraen-3beta-ol [cytoplasm] <-> ergosta-5,7,22,24(28)-tetraen-3beta-ol [endoplasmic reticulum]
   Evidence: PMID 18846089

193. ergosterol ester transport
   ergosterol ester [cytoplasm] <-> ergosterol ester [lipid particle]

194. ergosterol ester transport
   ergosterol ester [cytoplasm] <-> ergosterol ester [cell envelope]

195. steryl ester hydrolase
   ergosterol [cell envelope] + fatty acid [cell envelope] <-> ergosterol ester [cell envelope] + H2O [cytoplasm]
   Genes: YALI0E00528g

196. ergosterol transport
   ergosterol [endoplasmic reticulum] <-> ergosterol [cytoplasm]
   Evidence: PMID 18846089

197. ergosterol transport
   ergosterol [extracellular] <-> ergosterol [cytoplasm]
   Genes: YALI0E14729g or YALI0F17996g or YALI0D25828g or YALI0B02544g or YALI0C20265g or YALI0B12980g

198. ergosterol transport
   ergosterol [cell envelope] <-> ergosterol [cytoplasm]
   Genes: YALI0E14729g or YALI0F17996g or YALI0D25828g or YALI0B02544g or YALI0C20265g or YALI0B12980g

199. ergosterol transport
   ergosterol [cytoplasm] <-> ergosterol [lipid particle]

200. ergosterol transport
   ergosterol [cytoplasm] <-> ergosterol [cell envelope]

201. ethanol transport
   ethanol [extracellular] <-> ethanol [cytoplasm]
   Evidence: PMID 18846089

202. ethanol transport
   ethanol [cytoplasm] <-> ethanol [mitochondrion]
   Evidence: PMID 18846089

203. ethanolamine transport
   ethanolamine [extracellular] <-> ethanolamine [cytoplasm]
   Evidence: PMID 15201274

204. fad/FMN antiport
   FAD [cytoplasm] + FMN [mitochondrion] -> FAD [mitochondrion] + FMN [cytoplasm]
   Genes: YALI0A16863g

205. fadH2 transport
   FADH2 [cytoplasm] <-> FADH2 [mitochondrion]
   Genes: YALI0A16863g

206. farnesyl diphosphate transport
   2-trans,6-trans-farnesyl diphosphate [cytoplasm] <-> 2-trans,6-trans-farnesyl diphosphate [mitochondrion]
   Evidence: PMID 18846089

207. fatty acid transport
   hexacosanoyl-CoA [cytoplasm] <-> hexacosanoyl-CoA [peroxisome]
   Evidence: PMID 18846089

208. fatty acid transport
   tetracosanoyl-CoA [cytoplasm] <-> tetracosanoyl-CoA [peroxisome]
   Evidence: PMID 18846089

209. fatty acid transport
   decanoate [cytoplasm] -> decanoate [peroxisome]
   Evidence: PMID 18846089

210. fatty acid transport
   laurate [cytoplasm] -> laurate [peroxisome]
   Evidence: PMID 18846089

211. fatty acid transport
   myristoleate [cytoplasm] -> myristoleate [peroxisome]
   Evidence: PMID 18846089

212. fatty acid transport
   lignoceric acid [cytoplasm] -> lignoceric acid [peroxisome]
   Genes: YALI0E16016g

213. fatty acid transport
   cerotate [cytoplasm] -> cerotate [peroxisome]
   Genes: YALI0E16016g

214. fatty acid transport
   octanoate [cytoplasm] -> octanoate [peroxisome]
   Evidence: PMID 18846089

215. fatty acid transport
   myristate [extracellular] <-> myristate [cytoplasm]
   Evidence: PMID 18846089

216. fatty acid transport
   myristate [cytoplasm] -> myristate [peroxisome]
   Evidence: PMID 18846089

217. fatty acid transport
   fatty acid [cytoplasm] <-> fatty acid [lipid particle]

218. triacylglycerol lipase
   diglyceride [lipid particle] + fatty acid [lipid particle] <-> triglyceride [lipid particle] + H2O [cytoplasm]
   Genes: YALI0D17534g or YALI0F10010g

219. fatty acid transport
   fatty acid [cytoplasm] <-> fatty acid [cell envelope]

220. phospholipase B
   fatty acid [cell envelope] + H+ [cell envelope] + sn-glycero-3-phosphocholine [cell envelope] <-> 1-acylglycerophosphocholine [cell envelope] + H2O [cytoplasm]
   Genes: YALI0F19228g or YALI0F14113g or YALI0E16060g or YALI0D08206g or YALI0B01771g

221. steryl ester hydrolase
   fatty acid [cell envelope] + fecosterol [cell envelope] <-> fecosterol ester [cell envelope] + H2O [cytoplasm]
   Genes: YALI0E00528g

222. steryl ester hydrolase
   fatty acid [cell envelope] + zymosterol [cell envelope] <-> H2O [cytoplasm] + zymosterol ester [cell envelope]
   Genes: YALI0E00528g

223. fatty acid transport via ABC system
   ATP [peroxisome] + myristoyl-CoA [cytoplasm] + H2O [peroxisome] -> ADP [peroxisome] + H+ [peroxisome] + myristoyl-CoA [peroxisome] + phosphate [peroxisome]
   Genes: YALI0A06655g and YALI0D04246g

224. fatty acid transport via ABC system
   ATP [peroxisome] + tetradecenoyl-CoA [cytoplasm] + H2O [peroxisome] -> ADP [peroxisome] + H+ [peroxisome] + phosphate [peroxisome] + tetradecenoyl-CoA [peroxisome]
   Genes: YALI0A06655g and YALI0D04246g

225. fatty acyl-CoA transport via ABC system
   ATP [peroxisome] + palmitoyl-CoA [cytoplasm] + H2O [peroxisome] -> ADP [peroxisome] + H+ [peroxisome] + palmitoyl-CoA [peroxisome] + phosphate [peroxisome]
   Genes: YALI0A06655g and YALI0D04246g

226. fatty acyl-CoA transport via ABC system
   ATP [peroxisome] + hexadec-2-enoyl-CoA [cytoplasm] + H2O [peroxisome] -> ADP [peroxisome] + H+ [peroxisome] + hexadec-2-enoyl-CoA [peroxisome] + phosphate [peroxisome]
   Genes: YALI0A06655g and YALI0D04246g

227. fatty acyl-CoA transport via ABC system
   ATP [peroxisome] + oleoyl-CoA [cytoplasm] + H2O [peroxisome] -> ADP [peroxisome] + H+ [peroxisome] + oleoyl-CoA [peroxisome] + phosphate [peroxisome]
   Genes: YALI0A06655g and YALI0D04246g

228. fatty acyl-CoA transport via ABC system
   ATP [peroxisome] + octadec-9-ynoyl-CoA [cytoplasm] + H2O [peroxisome] -> ADP [peroxisome] + H+ [peroxisome] + octadec-9-ynoyl-CoA [peroxisome] + phosphate [peroxisome]
   Genes: YALI0A06655g and YALI0D04246g

229. fatty acyl-CoA transport via ABC system
   ATP [peroxisome] + stearoyl-CoA [cytoplasm] + H2O [peroxisome] -> ADP [peroxisome] + H+ [peroxisome] + phosphate [peroxisome] + stearoyl-CoA [peroxisome]
   Genes: YALI0A06655g and YALI0D04246g

230. fatty-acyl-ACP transport
   lauroyl-[acyl-carrier protein] [mitochondrion] -> lauroyl-[acyl-carrier protein] [cytoplasm]
   Evidence: PMID 18846089

231. fatty-acyl-ACP transport
   myristoyl-[acyl-carrier protein] [mitochondrion] -> myristoyl-[acyl-carrier protein] [cytoplasm]
   Evidence: PMID 18846089

232. fatty-acyl-ACP transport
   (Z)-tetradec-7-enoyl-[acyl-carrier protein] [mitochondrion] -> (Z)-tetradec-7-enoyl-[acyl-carrier protein] [cytoplasm]
   Evidence: PMID 18846089

233. fatty-acyl-ACP transport
   palmitoyl-[acyl-carrier protein] [mitochondrion] -> palmitoyl-[acyl-carrier protein] [cytoplasm]
   Evidence: PMID 18846089

234. fatty-acyl-ACP transport
   cis-palmitoleoyl-[acyl-carrier protein] [mitochondrion] -> cis-palmitoleoyl-[acyl-carrier protein] [cytoplasm]
   Evidence: PMID 18846089

235. fatty-acyl-ACP transport
   stearoyl-[acyl-carrier protein] [mitochondrion] -> stearoyl-[acyl-carrier protein] [cytoplasm]
   Evidence: PMID 18846089

236. fatty-acyl-ACP transport
   cis-vaccenoyl-[acyl-carrier protein] [mitochondrion] -> cis-vaccenoyl-[acyl-carrier protein] [cytoplasm]
   Evidence: PMID 18846089

237. fatty-acyl-ACP transport
   octadec-9-ynoyl-[acyl-carrier protein] [mitochondrion] -> octadec-9-ynoyl-[acyl-carrier protein] [cytoplasm]
   Evidence: PMID 18846089

238. fecosterol transport
   fecosterol [extracellular] <-> fecosterol [cytoplasm]
   Genes: YALI0E14729g or YALI0F17996g or YALI0D25828g or YALI0B02544g or YALI0C20265g or YALI0B12980g

239. fecosterol transport
   fecosterol [cell envelope] <-> fecosterol [cytoplasm]
   Genes: YALI0E14729g or YALI0F17996g or YALI0D25828g or YALI0B02544g or YALI0C20265g or YALI0B12980g

240. fecosterol transport
   fecosterol [cytoplasm] <-> fecosterol [endoplasmic reticulum]
   Evidence: PMID 17434796

241. formate transport
   formate [mitochondrion] -> formate [cytoplasm]
   Evidence: PMID 18846089

242. formate  dehydrogenase, cytosolic/mitochondrial
   formate [cytoplasm] + H+ [cytoplasm] + ubiquinone-6 [mitochondrion] -> carbon dioxide [cytoplasm] + ubiquinol-6 [mitochondrion]
   Evidence: PMID 11921099

243. formate transport
   formate [extracellular] <-> formate [cytoplasm]
   Evidence: PMID 18846089

244. formate transport
   fumarate [extracellular] + H+ [extracellular] <-> fumarate [cytoplasm] + H+ [cytoplasm]
   Evidence: PMID 18846089

245. GDP transport
   GDP [Golgi] + H+ [cytoplasm] <-> GDP [cytoplasm] + H+ [Golgi]
   Evidence: PMID 18846089

246. GDP transport
   GDP [cytoplasm] <-> GDP [nucleus]
   Evidence: PMID 18846089

247. GDP-alpha-D-mannose transport
   GDP-alpha-D-mannose [cytoplasm] <-> GDP-alpha-D-mannose [Golgi]

248. GDP-mannose antiport
   GDP-alpha-D-mannose [cytoplasm] + GMP [Golgi] -> GDP-alpha-D-mannose [Golgi] + GMP [cytoplasm]
   Genes: YALI0F21791g

249. NAD transport
   GMP [cytoplasm] + NAD [cytoplasm] <-> GMP [mitochondrion] + NAD [mitochondrion]
   Genes: YALI0E16478g

250. glucose 6-phosphate transport
   D-glucose 6-phosphate [cytoplasm] <-> D-glucose 6-phosphate [endoplasmic reticulum]
   Evidence: PMID 18846089

251. glutathione transport
   glutathione [extracellular] -> glutathione [cytoplasm]
   Genes: YALI0C22616g

252. reduced glutathione via ABC system
   ATP [vacuole] + glutathione [cytoplasm] + H2O [vacuole] -> ADP [vacuole] + glutathione [vacuole] + H+ [vacuole] + phosphate [vacuole]
   Genes: YALI0E25069g

253. glutathione transport
   glutathione [cytoplasm] <-> glutathione [vacuole]
   Genes: YALI0F12089g or YALI0E25069g or YALI0E25201g or YALI0D24189g or YALI0A19580g or YALI0A17171g or YALI0C18051g or YALI0E08969g or YALI0F31845g or YALI0E14234g

254. glycero-3-phospho-1-inositol transport
   1-(sn-glycero-3-phospho)-1D-myo-inositol [extracellular] <-> 1-(sn-glycero-3-phospho)-1D-myo-inositol [cytoplasm]
   Genes: YALI0D08382g

255. glycero-3-phosphocholine transport
   sn-glycero-3-phosphocholine [extracellular] <-> sn-glycero-3-phosphocholine [cytoplasm]
   Genes: YALI0D08382g

256. sn-glycero-3-phosphocholine transport
   sn-glycero-3-phosphocholine [cytoplasm] <-> sn-glycero-3-phosphocholine [mitochondrion]

257. glycerol-3-phosphate shuttle
   glycerol 3-phosphate [cytoplasm] -> glycerol 3-phosphate [mitochondrion]
   Evidence: PMID 18846089

258. glycine transport
   L-glycine [extracellular] + H+ [extracellular] <-> L-glycine [cytoplasm] + H+ [cytoplasm]
   Genes: YALI0C00451g or YALI0E10219g or YALI0B16522g or YALI0C07678g or YALI0B09537g or YALI0D09295g or YALI0F01254g or YALI0C17237g or YALI0F19866g or YALI0E20713g or YALI0C09889g or YALI0B19338g or YALI0B20064g or YALI0B19492g or YALI0B19800g or YALI0D15422g

259. glycine transport
   L-glycine [cytoplasm] + H+ [cytoplasm] <-> L-glycine [mitochondrion] + H+ [mitochondrion]
   Evidence: PMID 18846089

260. glycoaldehyde transport
   glycolaldehyde [extracellular] <-> glycolaldehyde [cytoplasm]
   Evidence: PMID 18846089

261. glycoaldehyde transport
   glycolaldehyde [cytoplasm] <-> glycolaldehyde [mitochondrion]
   Evidence: PMID 18846089

262. glycogen vacuolar 'transport' via autophagy
   glycogen [cytoplasm] -> glycogen [vacuole]
   Evidence: PMID 11486014

263. glyoxylate transport
   glyoxylate [cytoplasm] <-> glyoxylate [extracellular]
   Evidence: PMID 18846089

264. glyoxylate transport
   glyoxylate [cytoplasm] <-> glyoxylate [peroxisome]
   Evidence: PMID 18846089

265. GTP/GDP translocase
   GDP [mitochondrion] + GTP [cytoplasm] + H+ [cytoplasm] -> GDP [cytoplasm] + GTP [mitochondrion] + H+ [mitochondrion]
   Genes: YALI0C14498g

266. guanine transport
   guanine [extracellular] + H+ [extracellular] <-> guanine [cytoplasm] + H+ [cytoplasm]
   Genes: YALI0D07392g or YALI0F30569g

267. guanine transport
   guanine [cytoplasm] <-> guanine [mitochondrion]
   Evidence: PMID 18846089

268. guanosine transport
   guanosine [extracellular] + H+ [extracellular] -> guanosine [cytoplasm] + H+ [cytoplasm]
   Evidence: PMID 18846089

269. guanosine transport
   guanosine [cytoplasm] + H+ [cytoplasm] <-> guanosine [mitochondrion] + H+ [mitochondrion]
   Evidence: PMID 18846089

270. H2O transport
   H2O [cytoplasm] <-> H2O [endoplasmic reticulum]
   Evidence: PMID 18846089

271. H2O transport
   H2O [extracellular] <-> H2O [cytoplasm]
   Genes: YALI0F01210g

272. H2O transport
   H2O [cytoplasm] <-> H2O [Golgi]

273. H2O transport
   H2O [cytoplasm] <-> H2O [mitochondrion]
   Evidence: PMID 18846089

274. H2O transport
   H2O [nucleus] <-> H2O [cytoplasm]
   Evidence: PMID 18846089

275. H2O transport
   H2O [cytoplasm] <-> H2O [peroxisome]
   Evidence: PMID 18846089

276. H2O transport
   H2O [cytoplasm] <-> H2O [vacuole]
   Evidence: PMID 18846089

277. H2O transport
   H2O [cytoplasm] <-> H2O [lipid particle]

278. hexacosanoyl-CoA transport
   hexacosanoyl-CoA [cytoplasm] <-> hexacosanoyl-CoA [endoplasmic reticulum]

279. hexadecanoate (n-C16:0) transport
   palmitate [extracellular] -> palmitate [cytoplasm]
   Evidence: PMID 18846089

280. fatty acid transport
   palmitate [cytoplasm] -> palmitate [peroxisome]
   Evidence: PMID 18846089

281. hexadecenoate (n-C16:1) transport
   palmitoleate [extracellular] -> palmitoleate [cytoplasm]
   Evidence: PMID 18846089

282. fatty acid transport
   palmitoleate [cytoplasm] -> palmitoleate [peroxisome]
   Evidence: PMID 18846089

283. histidine transport
   H+ [mitochondrion] + L-histidine [mitochondrion] <-> H+ [cytoplasm] + L-histidine [cytoplasm]
   Evidence: PMID 18846089

284. L-histidine transport
   H+ [vacuole] + L-histidine [cytoplasm] -> H+ [cytoplasm] + L-histidine [vacuole]
   Genes: YALI0F28017g or YALI0D22913g or YALI0E18095g

285. L-histidine transport
   H+ [extracellular] + L-histidine [extracellular] <-> H+ [cytoplasm] + L-histidine [cytoplasm]
   Genes: YALI0B16522g or YALI0C00451g or YALI0E10219g or YALI0C07678g or YALI0B09537g or YALI0D09295g or YALI0F01254g or YALI0C17237g or YALI0F19866g or YALI0E20713g or YALI0C09889g or YALI0B19338g or YALI0B20064g or YALI0B19492g or YALI0B19800g or YALI0D15422g

286. hydrogen peroxide transport
   hydrogen peroxide [cytoplasm] <-> hydrogen peroxide [nucleus]
   Evidence: PMID 18846089

287. hydroxymethylglutaryl-CoA transport
   3-hydroxy-3-methylglutaryl-CoA [cytoplasm] <-> 3-hydroxy-3-methylglutaryl-CoA [mitochondrion]
   Evidence: PMID 18846089

288. hypoxanthine transport
   H+ [extracellular] + hypoxanthine [extracellular] <-> H+ [cytoplasm] + hypoxanthine [cytoplasm]
   Evidence: PMID 18846089

289. indole-3-acetaldehyde transport
   indol-3-ylacetaldehyde [cytoplasm] <-> indol-3-ylacetaldehyde [mitochondrion]
   Evidence: PMID 18846089

290. indole-3-acetaldehyde transport
   indol-3-ylacetaldehyde [cytoplasm] <-> indol-3-ylacetaldehyde [extracellular]
   Evidence: PMID 18846089

291. indole-3-acetate transport
   indole-3-acetate [cytoplasm] <-> indole-3-acetate [mitochondrion]
   Evidence: PMID 18846089

292. inosine transport
   H+ [extracellular] + inosine [extracellular] -> H+ [cytoplasm] + inosine [cytoplasm]
   Evidence: PMID 18846089

293. inositol hexakisphosphate transport
   myo-inositol hexakisphosphate [cytoplasm] <-> myo-inositol hexakisphosphate [nucleus]
   Evidence: PMID 18846089

294. inositol phosphomannosylinositol phosphoceramide transport
   inositol phosphomannosylinositol phosphoceramide [cytoplasm] <-> inositol phosphomannosylinositol phosphoceramide [Golgi]

295. inositol transport
   H+ [extracellular] + myo-inositol [extracellular] -> H+ [cytoplasm] + myo-inositol [cytoplasm]
   Genes: YALI0F23903g

296. myo-inositol transport
   myo-inositol [cytoplasm] <-> myo-inositol [mitochondrion]

297. iron (II) transport
   iron(2+) [cytoplasm] -> iron(2+) [mitochondrion]
   Evidence: PMID 9660806

298. isoamyl acetate transport
   isoamyl acetate [cytoplasm] -> isoamyl acetate [extracellular]
   Evidence: PMID 10653746

299. isoamyl alcohol transport
   isoamylol [cytoplasm] <-> isoamylol [extracellular]
   Evidence: PMID 18846089

300. isoamyl alcohol transport
   isoamylol [cytoplasm] <-> isoamylol [mitochondrion]
   Evidence: PMID 18846089

301. isobutyl acetate transport
   isobutyl acetate [cytoplasm] -> isobutyl acetate [extracellular]
   Evidence: PMID 10653746

302. isobutyl alcohol transport
   isobutanol [cytoplasm] <-> isobutanol [extracellular]
   Evidence: PMID 18846089

303. isobutyl alcohol transport
   isobutanol [cytoplasm] <-> isobutanol [mitochondrion]
   Evidence: PMID 18846089

304. isopentenyl diphosphate transport
   isopentenyl diphosphate [cytoplasm] <-> isopentenyl diphosphate [mitochondrion]
   Evidence: PMID 11583838

305. L homocysteine transport
   H+ [cytoplasm] + L-homocysteine [cytoplasm] <-> H+ [peroxisome] + L-homocysteine [peroxisome]
   Evidence: PMID 19321003

306. L-alanine transport
   L-alanine [mitochondrion] -> L-alanine [cytoplasm]
   Evidence: PMID 18846089

307. L-alanine transport
   H+ [extracellular] + L-alanine [extracellular] <-> H+ [cytoplasm] + L-alanine [cytoplasm]
   Genes: YALI0C00451g or YALI0E10219g or YALI0B16522g or YALI0C07678g or YALI0B09537g or YALI0D09295g or YALI0F01254g or YALI0C17237g or YALI0F19866g or YALI0E20713g or YALI0C09889g or YALI0B19338g or YALI0B20064g or YALI0B19492g or YALI0B19800g or YALI0D15422g

308. L-arabinitol transport
   L-arabinitol [extracellular] <-> L-arabinitol [cytoplasm]
   Evidence: PMID 18846089

309. L-arabinoase transport
   L-arabinose [extracellular] <-> L-arabinose [cytoplasm]
   Evidence: PMID 18846089

310. L-arganine transport
   H+ [extracellular] + L-arginine [extracellular] <-> H+ [cytoplasm] + L-arginine [cytoplasm]
   Genes: YALI0B16522g or YALI0C00451g or YALI0E10219g or YALI0C07678g or YALI0B09537g or YALI0D09295g or YALI0F01254g or YALI0C17237g or YALI0F19866g or YALI0E20713g or YALI0C09889g or YALI0B19338g or YALI0B20064g or YALI0B19492g or YALI0B19800g or YALI0D15422g

311. arginine transport
   H+ [cytoplasm] + L-arginine [cytoplasm] <-> H+ [mitochondrion] + L-arginine [mitochondrion]
   Evidence: PMID 18846089

312. L-arganine transport
   H+ [vacuole] + L-arginine [cytoplasm] -> H+ [cytoplasm] + L-arginine [vacuole]
   Genes: YALI0E18095g

313. L-asparagine transport
   H+ [extracellular] + L-asparagine [extracellular] <-> H+ [cytoplasm] + L-asparagine [cytoplasm]
   Genes: YALI0C00451g or YALI0E10219g or YALI0B16522g or YALI0C07678g or YALI0B09537g or YALI0D09295g or YALI0F01254g or YALI0C17237g or YALI0F19866g or YALI0E20713g or YALI0C09889g or YALI0B19338g or YALI0B20064g or YALI0B19492g or YALI0B19800g or YALI0D15422g

314. asparagine transport
   H+ [cytoplasm] + L-asparagine [cytoplasm] <-> H+ [mitochondrion] + L-asparagine [mitochondrion]
   Evidence: PMID 18846089

315. L-asparagine transport
   H+ [vacuole] + L-asparagine [cytoplasm] -> H+ [cytoplasm] + L-asparagine [vacuole]
   Genes: YALI0F30063g

316. L-aspartate transport
   H+ [vacuole] + L-asparagine [vacuole] -> H+ [cytoplasm] + L-asparagine [cytoplasm]
   Genes: YALI0E10637g

317. L-aspartate transport
   H+ [vacuole] + L-aspartate [vacuole] -> H+ [cytoplasm] + L-aspartate [cytoplasm]
   Genes: YALI0D11836g

318. aspartate oxidase
   FAD [mitochondrion] + L-aspartate [cytoplasm] -> FADH2 [mitochondrion] + H+ [cytoplasm] + iminoaspartic acid [cytoplasm]
   Evidence: PMID 18846089

319. aspartate transport
   H+ [cytoplasm] + L-aspartate [cytoplasm] <-> H+ [mitochondrion] + L-aspartate [mitochondrion]
   Genes: YALI0D26147g

320. aspartate-glutamate transporter
   L-aspartate [mitochondrion] + L-glutamate [cytoplasm] -> L-aspartate [cytoplasm] + L-glutamate [mitochondrion]
   Genes: YALI0D26147g

321. aspartate-glutamate transporter
   L-aspartate [cytoplasm] + L-glutamate [peroxisome] <-> L-aspartate [peroxisome] + L-glutamate [cytoplasm]
   Evidence: PMID 18846089

322. L-glutamate transport
   L-glutamate [cytoplasm] -> L-glutamate [mitochondrion]
   Genes: YALI0D26147g

323. L-glutamate transport
   H+ [cytoplasm] + L-glutamate [cytoplasm] <-> H+ [nucleus] + L-glutamate [nucleus]
   Evidence: PMID 19321003

324. L-glutamate transport
   hydroxide [mitochondrion] + L-glutamate [cytoplasm] -> hydroxide [cytoplasm] + L-glutamate [mitochondrion]
   Evidence: PMID 18846089

325. phosphate transport
   hydroxide [mitochondrion] + phosphate [cytoplasm] <-> hydroxide [cytoplasm] + phosphate [mitochondrion]
   Genes: YALI0F14223g or YALI0C05753g

326. L-glutamate transport
   H+ [extracellular] + L-glutamate [extracellular] <-> H+ [cytoplasm] + L-glutamate [cytoplasm]
   Genes: YALI0C00451g or YALI0E10219g or YALI0B16522g or YALI0C07678g or YALI0B09537g or YALI0D09295g or YALI0F01254g or YALI0C17237g or YALI0F19866g or YALI0E20713g or YALI0C09889g or YALI0B19338g or YALI0B20064g or YALI0B19492g or YALI0B19800g or YALI0D15422g

327. L-aspartate transport
   H+ [extracellular] + L-aspartate [extracellular] <-> H+ [cytoplasm] + L-aspartate [cytoplasm]
   Genes: YALI0C00451g or YALI0E10219g or YALI0B16522g or YALI0C07678g or YALI0B09537g or YALI0D09295g or YALI0F01254g or YALI0C17237g or YALI0F19866g or YALI0E20713g or YALI0C09889g or YALI0B19338g or YALI0B20064g or YALI0B19492g or YALI0B19800g or YALI0D15422g

328. L-carnitine transport
   (R)-carnitine [mitochondrion] -> (R)-carnitine [cytoplasm]
   Evidence: PMID 18846089

329. L-cystine transport
   H+ [extracellular] + L-cysteine [extracellular] <-> H+ [cytoplasm] + L-cysteine [cytoplasm]
   Genes: YALI0B16522g or YALI0C00451g or YALI0E10219g or YALI0C07678g or YALI0B09537g or YALI0D09295g or YALI0F01254g or YALI0C17237g or YALI0F19866g or YALI0E20713g or YALI0C09889g or YALI0B19338g or YALI0B20064g or YALI0B19492g or YALI0B19800g or YALI0D15422g

330. L-cystine transport
   H+ [vacuole] + L-cystine [vacuole] -> H+ [cytoplasm] + L-cystine [cytoplasm]
   Genes: YALI0C15345g

331. L-erythro-4-hydroxyglutamate transport
   erythro-4-hydroxy-L-glutamic acid [cytoplasm] <-> erythro-4-hydroxy-L-glutamic acid [mitochondrion]
   Evidence: PMID 18846089

332. L-erythro-4-hydroxyglutamate transport
   erythro-4-hydroxy-L-glutamic acid [cytoplasm] <-> erythro-4-hydroxy-L-glutamic acid [peroxisome]
   Evidence: PMID 18846089

333. L-glutamate transport
   H+ [vacuole] + L-glutamate [vacuole] -> H+ [cytoplasm] + L-glutamate [cytoplasm]
   Genes: YALI0D11836g

334. L-glutamine transport
   H+ [extracellular] + L-glutamine [extracellular] <-> H+ [cytoplasm] + L-glutamine [cytoplasm]
   Genes: YALI0C00451g or YALI0E10219g or YALI0B16522g or YALI0C07678g or YALI0B09537g or YALI0D09295g or YALI0F01254g or YALI0C17237g or YALI0F19866g or YALI0E20713g or YALI0C09889g or YALI0B19338g or YALI0B20064g or YALI0B19492g or YALI0B19800g or YALI0D15422g

335. L-glutamine transport
   H+ [cytoplasm] + L-glutamine [cytoplasm] <-> H+ [nucleus] + L-glutamine [nucleus]
   Evidence: PMID 19321003

336. L-glutamine transport
   H+ [vacuole] + L-glutamine [cytoplasm] -> H+ [cytoplasm] + L-glutamine [vacuole]
   Genes: YALI0F30063g

337. L-glutamine transport
   H+ [vacuole] + L-glutamine [vacuole] -> H+ [cytoplasm] + L-glutamine [cytoplasm]
   Genes: YALI0E10637g

338. L-isoleucine transport
   L-isoleucine [mitochondrion] -> L-isoleucine [cytoplasm]
   Evidence: PMID 18846089

339. L-isoleucine transport
   L-isoleucine [vacuole] <-> L-isoleucine [cytoplasm]
   Genes: YALI0C03608g

340. L-isoleucine transport
   H+ [vacuole] + L-isoleucine [cytoplasm] -> H+ [cytoplasm] + L-isoleucine [vacuole]
   Genes: YALI0F30063g

341. L-isoleucine transport
   H+ [vacuole] + L-isoleucine [vacuole] -> H+ [cytoplasm] + L-isoleucine [cytoplasm]
   Genes: YALI0E10637g

342. L-isoleucine transport
   H+ [extracellular] + L-isoleucine [extracellular] <-> H+ [cytoplasm] + L-isoleucine [cytoplasm]
   Genes: YALI0B16522g or YALI0C00451g or YALI0E10219g or YALI0C07678g or YALI0B09537g or YALI0D09295g or YALI0F01254g or YALI0C17237g or YALI0F19866g or YALI0E20713g or YALI0C09889g or YALI0B19338g or YALI0B20064g or YALI0B19492g or YALI0B19800g or YALI0D15422g

343. L-lactate transport
   (S)-lactate [extracellular] + H+ [extracellular] <-> (S)-lactate [cytoplasm] + H+ [cytoplasm]
   Genes: YALI0C21406g or YALI0B19470g or YALI0C15488g or YALI0D24607g or YALI0E32901g or YALI0D20108g

344. L-lactate transport
   (S)-lactate [cytoplasm] <-> (S)-lactate [mitochondrion]
   Genes: YALI0C21406g or YALI0B19470g or YALI0C15488g or YALI0D24607g or YALI0E32901g or YALI0D20108g

345. L-leucine transport
   H+ [extracellular] + L-leucine [extracellular] <-> H+ [cytoplasm] + L-leucine [cytoplasm]
   Genes: YALI0B16522g or YALI0C00451g or YALI0E10219g or YALI0C07678g or YALI0B09537g or YALI0D09295g or YALI0F01254g or YALI0C17237g or YALI0F19866g or YALI0E20713g or YALI0C09889g or YALI0B19338g or YALI0B20064g or YALI0B19492g or YALI0B19800g or YALI0D15422g

346. L-leucine transport
   L-leucine [vacuole] <-> L-leucine [cytoplasm]
   Genes: YALI0C03608g

347. L-leucine transport
   H+ [vacuole] + L-leucine [cytoplasm] -> H+ [cytoplasm] + L-leucine [vacuole]
   Genes: YALI0F30063g

348. L-leucine transport
   H+ [vacuole] + L-leucine [vacuole] -> H+ [cytoplasm] + L-leucine [cytoplasm]
   Genes: YALI0E10637g

349. L-lysine transport
   H+ [extracellular] + L-lysine [extracellular] <-> H+ [cytoplasm] + L-lysine [cytoplasm]
   Genes: YALI0B16522g or YALI0C00451g or YALI0E10219g or YALI0C07678g or YALI0B09537g or YALI0D09295g or YALI0F01254g or YALI0C17237g or YALI0F19866g or YALI0E20713g or YALI0C09889g or YALI0B19338g or YALI0B20064g or YALI0B19492g or YALI0B19800g or YALI0D15422g

350. L-lysine transport
   H+ [vacuole] + L-lysine [cytoplasm] -> H+ [cytoplasm] + L-lysine [vacuole]
   Genes: YALI0F28017g or YALI0D22913g or YALI0E18095g

351. lysine transport
   H+ [cytoplasm] + L-lysine [cytoplasm] <-> H+ [mitochondrion] + L-lysine [mitochondrion]
   Evidence: PMID 18846089

352. L-methionine transport
   H+ [extracellular] + L-methionine [extracellular] <-> H+ [cytoplasm] + L-methionine [cytoplasm]
   Genes: YALI0F25795g or YALI0C00451g or YALI0E10219g or YALI0D16137g or YALI0F07018g or YALI0B16522g or YALI0C07678g or YALI0B09537g or YALI0D09295g or YALI0F01254g or YALI0C17237g or YALI0F19866g or YALI0E20713g or YALI0C09889g or YALI0B19338g or YALI0B20064g or YALI0B19492g or YALI0B19800g or YALI0D15422g

353. methionine transport
   H+ [mitochondrion] + L-methionine [mitochondrion] <-> H+ [cytoplasm] + L-methionine [cytoplasm]
   Evidence: PMID 18846089

354. L-phenylalanine transport
   H+ [extracellular] + L-phenylalanine [extracellular] <-> H+ [cytoplasm] + L-phenylalanine [cytoplasm]
   Genes: YALI0B16522g or YALI0C00451g or YALI0E10219g or YALI0C07678g or YALI0B09537g or YALI0D09295g or YALI0F01254g or YALI0C17237g or YALI0F19866g or YALI0E20713g or YALI0C09889g or YALI0B19338g or YALI0B20064g or YALI0B19492g or YALI0B19800g or YALI0D15422g

355. phenylalanine transport
   H+ [mitochondrion] + L-phenylalanine [mitochondrion] <-> H+ [cytoplasm] + L-phenylalanine [cytoplasm]
   Evidence: PMID 18846089

356. L-proline transport
   H+ [extracellular] + L-proline [extracellular] <-> H+ [cytoplasm] + L-proline [cytoplasm]
   Genes: YALI0C00451g or YALI0E10219g or YALI0B16522g or YALI0C07678g or YALI0B09537g or YALI0D09295g or YALI0F01254g or YALI0C17237g or YALI0F19866g or YALI0E20713g or YALI0C09889g or YALI0B19338g or YALI0B20064g or YALI0B19492g or YALI0B19800g or YALI0D15422g

Subsystem: Transport